One subsystem of 2702.94 (emmamglass/bacterialvaginosis_interactions), a genome-scale metabolic model of Gardnerella vaginalis: 20 reactions and 23 genes.
The model file names no subsystems; reactions are grouped by the subsystem or pathway that their identifiers have in BiGG, VMH, KEGG or MetaCyc, so a group may be only a fragment of its pathway.
Identifiers like mfc:BRM9_1357 are KEGG genes, often of other species, which seem to stand in for this genome's matching genes.

reaction | equation | compartment | EC | gene rule | PMID
Homoserine O-Succinyltransferase | Succinyl-CoA + L-Homoserine => O-Succinyl-L-homoserine + CoA | cytosol | 2.3.1.46 | mfc:BRM9_1357 or bgx:ESN35_01705 | -
Acetyl-CoA:L-homoserine O-acetyltransferase | Acetyl-CoA + L-Homoserine => CoA + O-Acetyl-L-homoserine | cytosol | 2.3.1.31 | mfc:BRM9_1357 or bgx:ESN35_01705 | -
O-Acetyl-L-Homoserine:Hydrogen Sulfide S-(3-Amino-3-Carboxypropyl)Transferase | H2S + O-Acetyl-L-homoserine => Homocysteine + Acetate | cytosol | 2.5.1.49, 4.2.99.10 | bbp:BBPR_1213 | -
5-Methyltetrahydropteroyltriglutamate---Homocysteine S-Methyltransferase | 5-Methyltetrahydropteroyltri-L-glutamate + Homocysteine => L-Methionine + Tetrahydropteroyltri-L-glutamate | cytosol | 2.1.1.14 | ard:AXF14_09265 or bcat:BBCT_0859 | -
2-keto-4-methylthiobutyrate transamination | 4-methylthio 2-oxobutyrate + L-Glutamate <=> 2-Oxoglutarate + L-Methionine | cytosol | 2.6.1.5, 2.6.1.57 | mdv:C5Q96_00430 | -
L-Cysteate:2-oxoglutarate aminotransferase | L-Cysteate + 2-Oxoglutarate <=> 3-Sulfopyruvate + L-Glutamate | cytosol | 2.6.1.1 | bgx:ESN35_09405 | -
3-Sulfino-L-Alanine:2-Oxoglutarate Aminotransferase | 3-Sulfinoalanine + 2-Oxoglutarate <=> 3-Sulfinopyruvate + L-Glutamate | cytosol | 2.6.1.1 | bgx:ESN35_09405 | -
CGT | Mercaptopyruvate + L-Glutamate <=> 2-Oxoglutarate + L-Cysteine | cytosol | 2.6.1.1, 2.6.1.3 | bgx:ESN35_09405 | -
L-Cysteine Hydrogen-Sulfide-Lyase (Deaminating; Pyruvate-Forming) | H2O + L-Cysteine => NH3 + Pyruvate + H+ + H2S | cytosol | 4.1.99.1, 4.4.1.1, 4.4.1.28 | caer:CSV91_00195 or badl:BADO_0519 | -
L-Cystine L-Cysteine-Lyase (Deaminating) | L-Cystine + H2O <=> Thiocysteine + NH3 + Pyruvate | cytosol | 4.4.1.1, 4.4.1.8 | caer:CSV91_00195 or badl:BADO_0519 | -
Methionine Adenosyltransferase | H2O + ATP + L-Methionine => Phosphate + PPi + S-Adenosyl-L-methionine + H+ | cytosol | 2.5.1.6 | btp:D805_1161 | -
DNA (cytosine-5-)-methyltransferase | S-Adenosyl-L-methionine + DNA cytosine <=> S-Adenosyl-homocysteine + DNA 5-methylcytosine + H+ | cytosol | 2.1.1.37 | carg:RSJ17_01985 or mho:MHO_0360 or smf:Smon_1245 or cbac:JI75_05965 or rter:IDM49_00655 or ank:AnaeK_3948 | -
S-Adenosyl-L-homocysteine homocysteinylribohydrolase | H2O + S-Adenosyl-homocysteine <=> S-Ribosylhomocysteine + Adenine | cytosol | 3.2.2.9 | btp:D805_1494 or bfm:BP422_16595 or bka:AH68_01980 | -
5'-methylthioadenosine nucleosidase | 5-Methylthioadenosine + H2O <=> 5-Methylthio-D-ribose + Adenine | cytosol | 3.2.2.16, 3.2.2.9 | btp:D805_1494 or bfm:BP422_16595 or bka:AH68_01980 | -
S-(5-deoxy-D-ribos-5-yl)-L-homocysteine homocysteine-lyase[(4S)-4,5-dihydroxypentan-2,3-dione-forming] | S-Ribosylhomocysteine => N-(3-Oxododecanoyl)homoserine lactone + Homocysteine | cytosol | 4.4.1.21 | badl:BADO_0505 | -
5-Methyltetrahydrofolate:L-homocysteine S-methyltransferase | Homocysteine + 5-Methyltetrahydrofolate <=> L-Methionine + Tetrahydrofolate | cytosol | 2.1.1.13 | daa:AKL17_2636 | -
ADENOSYLHOMOCYSTEINASE-RXN | H2O + S-Adenosyl-homocysteine <=> Homocysteine + Adenosine | cytosol | 3.3.1.1 | bgx:ESN35_08800 | -
Beta-cystathionase | (2R)-2-azaniumyl-4-{[(2R)-2-azaniumyl-2-carboxylatoethyl]sulfanyl}butanoate + H2O => NH3 + Pyruvate + Homocysteine | cytosol | 4.4.1.8 | caer:CSV91_00195 or badl:BADO_0519 | -
3-Mercaptolactate:NAD+ oxidoreductase | 3-Mercaptolactate + NAD <=> NADH + H+ + Mercaptopyruvate | cytosol | 1.1.1.27 | bpsp:AH67_06555 | -
Acetyl-Coa:L-Serine O-Acetyltransferase | Acetyl-CoA + L-Serine <=> O-Acetyl-L-serine + CoA | cytosol | 2.3.1.30 | - | -

Subsystem: Cysteine and methionine metabolism